One subsystem of iCTH665 (maranasgroup/iCTH669), a genome-scale metabolic model of an organism or community that the file does not name: 10 reactions and 11 genes.
The model file names no subsystems; reactions are grouped by the subsystem or pathway that their identifiers have in BiGG, VMH, KEGG or MetaCyc, so a group may be only a fragment of its pathway.

1. Adenosylhomocysteinase, EC 3.3.1.1
   S Adenosyl homocysteine c + H2O_c → Adenosine_c + Homocysteine_c  (cytosol)
   Genes: GenBank_adenosylhomocysteinase_Clo1313_1057
   Rhea 21708, 21709, 21710, 21711; KEGG R00192; MetaNetX MNXR578

2. Methionine synthase, EC 2.1.1.13
   5 Methyltetrahydrofolate c + Homocysteine_c → L Methionine c + Tetrahydrofolate_c  (cytosol)
   Genes: GenBank_glycoside_hydrolase_family_13_domain_protein_Clo1313_1588 or GenBank_Dockerin_type_1_Clo1313_1587 or GenBank_Vitamin_B12_dependent_methionine_synthase_activation_region_Clo1313_1582 or GenBank_homocysteine_S__methyltransferase_Clo1313_1581 or GenBank_cobalamin_B12__binding_domain_protein_Clo1313_0372
   Rhea 11172, 11173, 11174, 11175; KEGG R00946; MetaNetX MNXR3495

3. Methionine adenosyltransferase, EC 2.5.1.6
   ATP_c + H2O_c + L Methionine c → S Adenosyl L methionine c + Phosphate_c + PPi_c  (cytosol)
   Genes: GenBank_S__adenosylmethionine_synthetase_Clo1313_2924
   Rhea 21080, 21081, 21082, 21083; KEGG R00177; MetaNetX MNXR3487

4. 5-methyltetrahydropteroyltriglutamate---homocysteine S-methyltransferase, EC 2.1.1.14
   Homocysteine_c + 5 Methyltetrahydropteroyltri L glutamate c → L Methionine c + Tetrahydropteroyltri L glutamate c  (cytosol)
   Genes: GenBank_homocysteine_S__methyltransferase_Clo1313_1581
   Rhea 21196, 21197, 21198, 21199; KEGG R04405; MetaNetX MNXR7613

5. Homoserine O-succinyltransferase, EC 2.3.1.46
   L Homoserine c + Succinyl CoA c → CoA_c + O Succinyl L homoserine c  (cytosol)
   Genes: GenBank_homoserine_O__succinyltransferase_Clo1313_2537
   Rhea 22008, 22009, 22010, 22011; KEGG R01777; MetaNetX MNXR3051

6. Homoserine O trans acetylase, EC 2.3.1.31
   Acetyl CoA c + L Homoserine c ⇌ O Acetyl L homoserine c + CoA_c  (cytosol)
   Genes: GenBank_homoserine_O__succinyltransferase_Clo1313_2537
   Rhea 13701, 13702, 13703, 13704; KEGG  R01776; MetaNetX MNXR100736

7. O-acetyl-L-homoserine:hydrogen sulfide S-(3-amino-3-carboxypropyl)transferase, EC 2.5.1.49
   O Acetyl L homoserine c + H2S_c → Acetate_c + Homocysteine_c  (cytosol)
   Genes: GenBank_O__acetylhomoserine/O__acetylserine_sulfhydrylase_Clo1313_2534 or GenBank_Cysteine_synthase_Clo1313_2335
   Rhea 27822, 27823, 27824, 27825; KEGG R01287; MetaNetX MNXR30666

8. O-Acetyl-L-homoserine succinate-lyase, EC 2.5.1.48
   O Acetyl L homoserine c + L Cysteine c ⇌ Acetate_c + Cystathionine_c + H plus c  (cytosol)
   Genes: GenBank_Cys/Met_metabolism_pyridoxal__phosphate__dependent_protein_Clo1313_0388
   KEGG R03217

9. O-Succinyl-L-homoserine succinate-lyase (adding cysteine), EC 2.5.1.48
   Cystathionine_c + H plus c + Succinate_c ⇌ L Cysteine c + O Succinyl L homoserine c  (cytosol)
   Genes: GenBank_Cys/Met_metabolism_pyridoxal__phosphate__dependent_protein_Clo1313_0388
   KEGG R03260

10. O-succinyl-L-homoserine succinate-lyase (adding hydrogen sulfide), EC 2.5.1.48, 2.5.1.-
   H2S_c + O Succinyl L homoserine c → Homocysteine_c + Succinate_c  (cytosol)
   Genes: GenBank_Cys/Met_metabolism_pyridoxal__phosphate__dependent_protein_Clo1313_0388

Subsystem: Methionine Metabolism